Model Exported from COBRA Toolbox (pwendering/COMMIT): Reactions with no subsystem (part 9 of 10)
Organism: an organism or community that the file does not name
1917 reactions and 1340 genes.

- H+ + NADH + Trans-D2-decenoyl-ACPs → 2 Decanoyl ACP + NAD+ in the cytosol. MNXR122930_c, encoded by Soil768D1|Soil768D1.peg.2588.
- H+ + NADH + Trans-Oct-2-enoyl-[acyl-carrier protein] → NAD+ + Octanoyl ACP in the cytosol. MNXR109249_c, encoded by Soil768D1|Soil768D1.peg.3709.
- H+ + Trans-Oct-2-enoyl-[acyl-carrier protein] + NADPH → NADP+ + Octanoyl ACP in the cytosol. MNXR109250_c, encoded by Soil768D1|Soil768D1.peg.1516.
- 2 H+ + But-2-enoyl-[acyl-carrier protein] + NADPH → Butyryl ACP + NADP+ in the cytosol. MNXR108884_c, encoded by Soil768D1|Soil768D1.peg.5726 or Soil768D1|Soil768D1.peg.1517.
- 2 H+ + NADH + But-2-enoyl-[acyl-carrier protein] → Butyryl ACP + NAD+ in the cytosol. MNXR108883_c, encoded by Soil768D1|Soil768D1.peg.2965 or Soil768D1|Soil768D1.peg.605 or Soil768D1|Soil768D1.peg.3167 or Soil768D1|Soil768D1.peg.4139 or Soil768D1|Soil768D1.peg.1731 or Soil768D1|Soil768D1.peg.3096 or Soil768D1|Soil768D1.peg.1733 or Soil768D1|Soil768D1.peg.2962 or Soil768D1|Soil768D1.peg.3406 or Soil768D1|Soil768D1.peg.4137 or Soil768D1|Soil768D1.peg.3407 or Soil768D1|Soil768D1.peg.4140 or Soil768D1|Soil768D1.peg.1732 or Soil768D1|Soil768D1.peg.2964 or Soil768D1|Soil768D1.peg.606 or Soil768D1|Soil768D1.peg.3095 or Soil768D1|Soil768D1.peg.668 or Soil768D1|Soil768D1.peg.604 or Soil768D1|Soil768D1.peg.3092 or Soil768D1|Soil768D1.peg.4136 or Soil768D1|Soil768D1.peg.1735 or Soil768D1|Soil768D1.peg.3163 or Soil768D1|Soil768D1.peg.2961 or Soil768D1|Soil768D1.peg.2958.
- (R)-2,3-Dihydroxy-3-methylpentanoate → H2O + R 2 Oxo 3 methylpentanoate C6H9O3 in the cytosol. MNXR97360_c, encoded by Soil768D1|Soil768D1.peg.2539.
- H2O + L-Isoleucine + NAD+ ⇌ H+ + NADH + Ammonium + R 2 Oxo 3 methylpentanoate C6H9O3 in the cytosol. MNXR100816_c, encoded by Soil768D1|Soil768D1.peg.1817 or Soil768D1|Soil768D1.peg.2256 or Soil768D1|Soil768D1.peg.5663.
- FAD + Dodecanoyl-CoA (n-C12:0CoA) → FADH2 + Trans-Dodec-2-enoyl-CoA in the cytosol. MNXR95299_c, encoded by Soil768D1|Soil768D1.peg.3115 or Soil768D1|Soil768D1.peg.3303 or Soil768D1|Soil768D1.peg.4362 or Soil768D1|Soil768D1.peg.4363 or Soil768D1|Soil768D1.peg.5718.
- Dodecanoyl CoA n C120CoA C33H54N7O17P3S + NAD+ ⇌ H+ + NADH + Trans-Dodec-2-enoyl-CoA in the cytosol. MNXR95314_c, encoded by Soil768D1|Soil768D1.peg.3115 or Soil768D1|Soil768D1.peg.3303 or Soil768D1|Soil768D1.peg.4362 or Soil768D1|Soil768D1.peg.4363 or Soil768D1|Soil768D1.peg.5718.
- Decanoyl CoA C31H50N7O17P3S + NAD+ ⇌ H+ + NADH + Trans-Dec-2-enoyl-CoA in the cytosol. MNXR95312_c, encoded by Soil768D1|Soil768D1.peg.683 or Soil768D1|Soil768D1.peg.684.
- Decanoyl-CoA (n-C10:0CoA) + FAD ⇌ FADH2 + Trans-Dec-2-enoyl-CoA in the cytosol. MNXR95298_c, encoded by Soil768D1|Soil768D1.peg.3115 or Soil768D1|Soil768D1.peg.3303 or Soil768D1|Soil768D1.peg.4362 or Soil768D1|Soil768D1.peg.4363 or Soil768D1|Soil768D1.peg.5718.
- FAD + Decanoyl CoA C31H50N7O17P3S ⇌ FADH2 + Trans-Dec-2-enoyl-CoA in the cytosol. MNXR109095_c, encoded by Soil768D1|Soil768D1.peg.1524 or Soil768D1|Soil768D1.peg.2263 or Soil768D1|Soil768D1.peg.1268 or Soil768D1|Soil768D1.peg.110 or Soil768D1|Soil768D1.peg.417.
- H+ + Decanoyl CoA C31H50N7O17P3S + ETF-Oxidized → Trans-Dec-2-enoyl-CoA + ETF-Reduced in the cytosol. MNXR118204_c, encoded by Soil768D1|Soil768D1.peg.3617.
- (S)-3-Hydroxybutanoyl-CoA + NAD+ → H+ + NADH + Acetoacetyl-CoA in the cytosol. MNXR100541_c_3, encoded by Soil768D1|Soil768D1.peg.648 or Soil768D1|Soil768D1.peg.840.
- Hexanoyl-CoA (n-C6:0CoA) + FAD ⇌ FADH2 + Trans-Hex-2-enoyl-CoA in the cytosol. MNXR95303_c, encoded by Soil768D1|Soil768D1.peg.683 or Soil768D1|Soil768D1.peg.684.
- H+ + O2 + NADPH + CH32NH → H2O + methylamine + NADP+ + Formaldehyde in the cytosol. MNXR117794_c, encoded by Soil768D1|Soil768D1.peg.360 or Soil768D1|Soil768D1.peg.361.
- FAD + Benzylsuccinyl-CoA ⇌ FADH2 + E-Phenylitaconyl-CoA in the cytosol. MNXR138152_c, no gene assigned.
- H+ + O-Succinylbenzoyl-CoA → 1,4-dihydroxy-2-napthoyl-CoA + H2O in the cytosol. MNXR97412_c, encoded by Soil768D1|Soil768D1.peg.4540.
- 1,4-dihydroxy-2-napthoyl-CoA + H2O → H+ + CoA + 1,4-Dihydroxy-2-naphthoate in the cytosol. MNXR97413_c, no gene assigned.
- O-Succinylbenzoyl-CoA → CoA + 1,4-Dihydroxy-2-naphthoate in the cytosol. MNXR102012_c, encoded by Soil768D1|Soil768D1.peg.3564 or Soil768D1|Soil768D1.peg.5063.
- H+ + O-Succinylbenzoyl-CoA → H2O + 1 4 Dihydroxy 2 naphthoyl CoA in the cytosol. MNXR110946_c, encoded by Soil768D1|Soil768D1.peg.3111.
- Isocitrate → Succinate + Glyoxylate in the cytosol. MNXR100789_c, encoded by Soil768D1|Soil768D1.peg.5062.
- NADP+ + Isocitrate ⇌ H+ + Oxalosuccinate + NADPH in the cytosol. MNXR105340_c, encoded by Soil768D1|Soil768D1.peg.1034.
- H+ + Oxalosuccinate → CO2 + 2-Oxoglutarate in the cytosol. MNXR105305_c, encoded by Soil768D1|Soil768D1.peg.71.
- D-threo-isocitrate + NADP+ ⇌ H+ + Oxalosuccinate + NADPH in the cytosol. MNXR123084_c, encoded by Soil768D1|Soil768D1.peg.5239 or Soil768D1|Soil768D1.peg.4092 or Soil768D1|Soil768D1.peg.3106.
- Isocitrate ⇌ H2O + cis Aconitate in the cytosol. MNXR95387_c, encoded by Soil768D1|Soil768D1.peg.2074.
- Citrate ⇌ H2O + cis Aconitate in the cytosol. MNXR95386_c, encoded by Soil768D1|Soil768D1.peg.827.
- H2O + cis Aconitate ⇌ D-threo-isocitrate in the cytosol. MNXR115664_c, encoded by Soil768D1|Soil768D1.peg.2413.
- D-threo-isocitrate + NAD+ → NADH + CO2 + 2-Oxoglutarate in the cytosol. MNXR115984_c, encoded by Soil768D1|Soil768D1.peg.792.
- Citrate ⇌ D-threo-isocitrate in the cytosol. MNXR118496_c, encoded by Soil768D1|Soil768D1.peg.3858.
- 3-Hydroxy-2-methylpropanoate + NAD+ → H+ + NADH + 2R 2 Methyl 3 oxopropanoate C4H5O3 in the cytosol. MNXR100632_c, encoded by Soil768D1|Soil768D1.peg.2577 or Soil768D1|Soil768D1.peg.3542 or Soil768D1|Soil768D1.peg.4086 or Soil768D1|Soil768D1.peg.4731.
- CoA + 2R 2 Methyl 3 oxopropanoate C4H5O3 + NAD+ → NADH + CO2 + Propanoyl-CoA in the cytosol. MNXR101663_c, encoded by Soil768D1|Soil768D1.peg.2459.
- 3-Hydroxy-2-methylpropanoate + NAD+ ⇌ H+ + NADH + 3 Oxo 2 methylpropanoate in the cytosol. MNXR100634_c, encoded by Soil768D1|Soil768D1.peg.353.
- CoA + H2O + 3 Oxo 2 methylpropanoate + NAD+ → H+ + NADH + Bicarbonate + Propanoyl-CoA in the cytosol. MNXR114956_c, encoded by Soil768D1|Soil768D1.peg.2091 or Soil768D1|Soil768D1.peg.3248.
- H2O + N2-Acetyl-L-ornithine → Acetate + Ornithine in the cytosol. MNXR95377_c, encoded by Soil768D1|Soil768D1.peg.2396 or Soil768D1|Soil768D1.peg.2525.
- CoA + H2O → 2 H+ + Adenosine 3',5'-bisphosphate + Pantetheine 4'-phosphate in the cytosol. MNXR138013_c, encoded by Soil768D1|Soil768D1.peg.1961 or Soil768D1|Soil768D1.peg.1973 or Soil768D1|Soil768D1.peg.3858.
- AMP + ATP ⇌ 2 ADP in the cytosol. MNXR95450_c, encoded by Soil768D1|Soil768D1.peg.3959.
- ATP → Diphosphate + CAMP in the cytosol. MNXR95444_c, encoded by Soil768D1|Soil768D1.peg.4465.
- H2O + CAMP → H+ + AMP in the cytosol. MNXR95886_c, encoded by Soil768D1|Soil768D1.peg.2228.
- H2O + N-Acetyl-D-glucosamine(anhydrous)N-Acetylmuramyl-tetrapeptide → N-Acetyl-D-glucosamine(anhydrous)N-Acetylmuramic acid + L-alanine-D-glutamate-meso-2,6-diaminoheptanedioate-D-alanine in the cytosol. MNXR95546_c, encoded by Soil768D1|Soil768D1.peg.4298.
- H2O + N-Acetyl-D-glucosamine(anhydrous)N-Acetylmuramic acid → N-Acetyl-D-glucosamine + 1,6-anhydrous-N-Acetylmuramate in the cytosol. MNXR95550_c, encoded by Soil768D1|Soil768D1.peg.2232.
- N-Acetyl-D-glucosamine + ATP → H+ + N-Acetyl-D-glucosamine 6-phosphate + ADP in the cytosol. MNXR95249_c, encoded by Soil768D1|Soil768D1.peg.2395.
- 2 N-Acetyl-D-glucosamine + Protein N(pi)-phospho-L-histidine → Protein histidine + 3 N-Acetyl-D-glucosamine 6-phosphate in the cytosol. MNXR109391_c, encoded by Soil768D1|Soil768D1.peg.1368 or Soil768D1|Soil768D1.peg.3757 or Soil768D1|Soil768D1.peg.3753 or Soil768D1|Soil768D1.peg.1365 or Soil768D1|Soil768D1.peg.4003 or Soil768D1|Soil768D1.peg.3034 or Soil768D1|Soil768D1.peg.4422.
- H2O + ATP + 1,6-anhydrous-N-Acetylmuramate → H+ + ADP + N-acetylmuramate 6-phosphate in the cytosol. MNXR95840_c, encoded by Soil768D1|Soil768D1.peg.120 or Soil768D1|Soil768D1.peg.121 or (Soil768D1|Soil768D1.peg.119 and Soil768D1|Soil768D1.peg.120).
- H2O + N-acetylmuramate 6-phosphate → D-Lactate + N-Acetyl-D-glucosamine 6-phosphate in the cytosol. MNXR95273_c, encoded by Soil768D1|Soil768D1.peg.3770 or Soil768D1|Soil768D1.peg.422 or Soil768D1|Soil768D1.peg.4815 or Soil768D1|Soil768D1.peg.5379 or Soil768D1|Soil768D1.peg.683 or Soil768D1|Soil768D1.peg.684.
- H2O + L-alanine-D-glutamate-meso-2,6-diaminoheptanedioate-D-alanine → D-Alanine + L-alanine-D-glutamate-meso-2,6-diaminoheptanedioate in the cytosol. MNXR95049_c, no gene assigned.
- H2O + N-Acetyl-D-glucosamine(anhydrous)N-Acetylmuramyl-tetrapeptide → D-Alanine + N-Acetyl-D-glucosamine(anhydrous)N-Acetylmuramyl-tripeptide in the cytosol. MNXR95547_c, no gene assigned.
- H2O + N-Acetyl-D-glucosamine(anhydrous)N-Acetylmuramyl-tripeptide → N-Acetyl-D-glucosamine(anhydrous)N-Acetylmuramic acid + L-alanine-D-glutamate-meso-2,6-diaminoheptanedioate in the cytosol. MNXR95543_c, encoded by Soil768D1|Soil768D1.peg.5248.
- H2O + N-Acetyl-D-glucosamine(anhydrous)N-Acetylmuramyl-tripeptide → N-Acetyl-D-glucosamine + 1,6-anhydrous-N-Acetylmuramyl-tripeptide in the cytosol. MNXR95544_c, encoded by Soil768D1|Soil768D1.peg.2878.
- H2O + 1,6-anhydrous-N-Acetylmuramyl-tripeptide → L-alanine-D-glutamate-meso-2,6-diaminoheptanedioate + 1,6-anhydrous-N-Acetylmuramate in the cytosol. MNXR95792_c, encoded by Soil768D1|Soil768D1.peg.4298.
- H2O + N-Acetyl-D-glucosamine(anhydrous)N-Acetylmuramyl-tetrapeptide → N-Acetyl-D-glucosamine + 1,6-anhydrous-N-Acetylmuramyl-tetrapeptide in the cytosol. MNXR95548_c, encoded by Soil768D1|Soil768D1.peg.5248.
- H2O + 1,6-anhydrous-N-Acetylmuramyl-tetrapeptide → L-alanine-D-glutamate-meso-2,6-diaminoheptanedioate-D-alanine + 1,6-anhydrous-N-Acetylmuramate in the cytosol. MNXR95793_c, encoded by Soil768D1|Soil768D1.peg.4943.
- H2O + 1,6-anhydrous-N-Acetylmuramyl-tetrapeptide → D-Alanine + 1,6-anhydrous-N-Acetylmuramyl-tripeptide in the cytosol. MNXR95794_c, encoded by Soil768D1|Soil768D1.peg.519.
- H2O + NAD+ + Propanal → 2 H+ + NADH + Propionate (n-C3:0) in the cytosol. MNXR95751_c, encoded by Soil768D1|Soil768D1.peg.3469.
- H2O + NADP+ + Propanal → 2 H+ + Propionate (n-C3:0) + NADPH in the cytosol. MNXR95754_c, encoded by Soil768D1|Soil768D1.peg.3463 or Soil768D1|Soil768D1.peg.4156.
- D Arabinose C5H10O5 ⇌ D-Ribulose in the cytosol. MNXR95909_c, no gene assigned.
- D-arabinitol + NADP+ ⇌ H+ + D-Ribulose + NADPH in the cytosol. MNXR110844_c, encoded by Soil768D1|Soil768D1.peg.1860.
- H+ + H2O + ATP → Ammonium + ITP in the cytosol. MNXR96130_c, encoded by Soil768D1|Soil768D1.peg.1215 or Soil768D1|Soil768D1.peg.1218.
- Cellobiose + H2O → 2 D-Glucose in the extracellular space. MNXR96241_e, encoded by Soil768D1|Soil768D1.peg.3983.
- H2O + 6pgg c → D-Glucose 6-phosphate + D-Glucose in the cytosol. MNXR96242_c, encoded by Soil768D1|Soil768D1.peg.5151.
- Cellobiose + H2O + ATP → H+ + D-Glucose 6-phosphate + D-Glucose + ADP in the cytosol. MNXR96243_c, encoded by Soil768D1|Soil768D1.peg.5151.
- H+ + NADH + Benzoate + O2 → Cis-1,2-Dihydroxycyclohexa-3,5-diene-1-carboxylate + NAD+ in the cytosol. MNXR96359_c, encoded by Soil768D1|Soil768D1.peg.2477 or Soil768D1|Soil768D1.peg.3462.
- Cis-1,2-Dihydroxycyclohexa-3,5-diene-1-carboxylate + NAD+ → NADH + CO2 + Catechol in the cytosol. MNXR96366_c, encoded by Soil768D1|Soil768D1.peg.4921.
- H+ + Benzoate + O2 + NADPH ⇌ Cis-1,2-Dihydroxycyclohexa-3,5-diene-1-carboxylate + NADP+ in the cytosol. MNXR109719_c, encoded by Soil768D1|Soil768D1.peg.3799.
- Cobinamide + H2O + ATP → Diphosphate + Phosphate + Adenosyl cobinamide in the cytosol. MNXR96466_c, encoded by Soil768D1|Soil768D1.peg.3316.
- H2O + ATP + Cob(I)alamin → Diphosphate + Adenosylcobalamin + Phosphate in the cytosol. MNXR138162_c, encoded by Soil768D1|Soil768D1.peg.1243.
- NAD+ + Choline → H+ + NADH + Betaine aldehyde in the cytosol. MNXR96697_c, encoded by Soil768D1|Soil768D1.peg.5388 and Soil768D1|Soil768D1.peg.5389 and Soil768D1|Soil768D1.peg.5390 and Soil768D1|Soil768D1.peg.5391.
- H2O + Betaine aldehyde + NAD+ → 2 H+ + NADH + Glycine betaine in the cytosol. MNXR96237_c, encoded by Soil768D1|Soil768D1.peg.5151.
- H2O + Betaine aldehyde + NADP+ → 2 H+ + Glycine betaine + NADPH in the cytosol. MNXR96238_c, encoded by Soil768D1|Soil768D1.peg.380 or Soil768D1|Soil768D1.peg.4997.
- NADP+ + Choline ⇌ H+ + Betaine aldehyde + NADPH in the cytosol. MNXR112092_c, encoded by Soil768D1|Soil768D1.peg.5234.
- FAD + Choline → FADH2 + Betaine aldehyde in the cytosol. MNXR96698_c, no gene assigned.
- H+ + H2O + CMP → Ammonium + UMP in the cytosol. MNXR96803_c, encoded by Soil768D1|Soil768D1.peg.4120 or (Soil768D1|Soil768D1.peg.3299 and Soil768D1|Soil768D1.peg.3300) or (Soil768D1|Soil768D1.peg.3331 and Soil768D1|Soil768D1.peg.3333) or (Soil768D1|Soil768D1.peg.3331 and Soil768D1|Soil768D1.peg.3332 and Soil768D1|Soil768D1.peg.3333) or (Soil768D1|Soil768D1.peg.3965 and Soil768D1|Soil768D1.peg.3966 and Soil768D1|Soil768D1.peg.3967).
- ATP + 1,2-Diacyl-sn-glycerol (didodecanoyl, n-C12:0) → H+ + ADP + 1,2-didodecanoyl-sn-glycerol 3-phosphate in the cytosol. MNXR97091_c, encoded by Soil768D1|Soil768D1.peg.4223.
- 1,2-Diacyl-sn-glycerol (ditetradecanoyl, n-C14:0) + ATP → H+ + 1,2-ditetradecanoyl-sn-glycerol 3-phosphate + ADP in the cytosol. MNXR97092_c, encoded by Soil768D1|Soil768D1.peg.4223.
- ATP + 1,2-Diacyl-sn-glycerol (ditetradec-7-enoyl, n-C14:1) → H+ + ADP + 1,2-ditetradec-7-enoyl-sn-glycerol 3-phosphate in the cytosol. MNXR97093_c, encoded by Soil768D1|Soil768D1.peg.4223.
- ATP + 1,2-Diacyl-sn-glycerol (dihexadecanoyl, n-C16:0) → H+ + 1,2-dihexadecanoyl-sn-glycerol 3-phosphate + ADP in the cytosol. MNXR97094_c, encoded by Soil768D1|Soil768D1.peg.4223.
- ATP + 1,2-Diacyl-sn-glycerol (dihexadec-9-enoyl, n-C16:1) → H+ + ADP + 1,2-dihexadec-9-enoyl-sn-glycerol 3-phosphate in the cytosol. MNXR97097_c, encoded by Soil768D1|Soil768D1.peg.4223.
- ATP + 1,2-Diacyl-sn-glycerol (dioctadecanoyl, n-C18:0) → H+ + 1,2-dioctadecanoyl-sn-glycerol 3-phosphate + ADP in the cytosol. MNXR97098_c, encoded by Soil768D1|Soil768D1.peg.3297.
- 2 GTP → 2 Diphosphate + Cyclic diguanosine monophosphate in the cytosol. MNXR97353_c, encoded by Soil768D1|Soil768D1.peg.2316 or Soil768D1|Soil768D1.peg.38.
- H2O + Cyclic diguanosine monophosphate → H+ + 5-Phosphoguanylyl(3->5)guanosine in the cytosol. MNXR96524_c, no gene assigned.
- H2O + 5-Phosphoguanylyl(3->5)guanosine → H+ + 2 GMP in the cytosol. MNXR101036_c, encoded by Soil768D1|Soil768D1.peg.1612 or (Soil768D1|Soil768D1.peg.1606 and Soil768D1|Soil768D1.peg.1612 and Soil768D1|Soil768D1.peg.1613 and Soil768D1|Soil768D1.peg.1614 and Soil768D1|Soil768D1.peg.1615).
- (S)-Dihydroorotate + O2 → Hydrogen peroxide + Orotate in the cytosol. MNXR97426_c, encoded by (Soil768D1|Soil768D1.peg.2003 and Soil768D1|Soil768D1.peg.2157 and Soil768D1|Soil768D1.peg.2160) or (Soil768D1|Soil768D1.peg.2157 and Soil768D1|Soil768D1.peg.2160 and Soil768D1|Soil768D1.peg.4335).
- H2O + 5,6-dihydrouracil → H+ + N-Carbamoyl-beta-alanine in the cytosol. MNXR97432_c, encoded by Soil768D1|Soil768D1.peg.3620.
- 2 H+ + H2O + N-Carbamoyl-beta-alanine → CO2 + Beta-Alanine + Ammonium in the cytosol. MNXR96347_c, encoded by Soil768D1|Soil768D1.peg.201 or Soil768D1|Soil768D1.peg.4231.
- Fe2+ + Protoporphyrin → 2 H+ + Protoheme in the cytosol. MNXR99471_c, encoded by Soil768D1|Soil768D1.peg.5361.
- 4 H+ + 4 Fe2+ + O2 → 4 Fe3+ + 2 H2O in the extracellular space. MNXR99561_e, encoded by Soil768D1|Soil768D1.peg.2179.
- ATP + D-Galactose ⇌ H+ + Alpha-D-Galactose 1-phosphate + ADP in the cytosol. MNXR99985_c, encoded by Soil768D1|Soil768D1.peg.1731 and Soil768D1|Soil768D1.peg.3095.
- H2O + Reduced glutathione ⇌ Cys-Gly + L-Glutamate in the extracellular space. MNXR100136_e, encoded by Soil768D1|Soil768D1.peg.214.
- H2O + GTP → H+ + Formate + 2-Amino-4-hydroxy-6-(erythro-1,2,3-trihydroxypropyl)dihydropteridine triphosphate in the cytosol. MNXR138491_c, encoded by Soil768D1|Soil768D1.peg.3621 or Soil768D1|Soil768D1.peg.4709.
- 3 H2O + 2-Amino-4-hydroxy-6-(erythro-1,2,3-trihydroxypropyl)dihydropteridine triphosphate → 2 H+ + Dihydroneopterin + 3 Phosphate in the cytosol. MNXR138037_c, encoded by (Soil768D1|Soil768D1.peg.3094 and Soil768D1|Soil768D1.peg.667) or (Soil768D1|Soil768D1.peg.3094 and Soil768D1|Soil768D1.peg.668) or (Soil768D1|Soil768D1.peg.602 and Soil768D1|Soil768D1.peg.667) or (Soil768D1|Soil768D1.peg.3094 and Soil768D1|Soil768D1.peg.667 and Soil768D1|Soil768D1.peg.668) or (Soil768D1|Soil768D1.peg.3094 and Soil768D1|Soil768D1.peg.606 and Soil768D1|Soil768D1.peg.667 and Soil768D1|Soil768D1.peg.668) or (Soil768D1|Soil768D1.peg.3096 and Soil768D1|Soil768D1.peg.603 and Soil768D1|Soil768D1.peg.604 and Soil768D1|Soil768D1.peg.606) or (Soil768D1|Soil768D1.peg.3167 and Soil768D1|Soil768D1.peg.602 and Soil768D1|Soil768D1.peg.603 and Soil768D1|Soil768D1.peg.604 and Soil768D1|Soil768D1.peg.606).
- H2O + 2-Amino-4-hydroxy-6-(erythro-1,2,3-trihydroxypropyl)dihydropteridine triphosphate → H+ + Diphosphate + Dihydroneopterin monophosphate in the cytosol. MNXR138250_c, encoded by Soil768D1|Soil768D1.peg.1216 or Soil768D1|Soil768D1.peg.1293 or Soil768D1|Soil768D1.peg.168.
- Dihydroneopterin monophosphate + H2O → Dihydroneopterin + Phosphate in the cytosol. MNXR126238_c, encoded by Soil768D1|Soil768D1.peg.1907 or Soil768D1|Soil768D1.peg.5551.
- 3 H2O + GTP → 2 H+ + Diphosphate + Formate + 2 5 Diamino 6 hydroxy 4 5 phosphoribosylamino pyrimidine C9H14N5O8P in the cytosol. MNXR100454_c, spontaneous (no gene).
- H+ + H2O + 2 5 Diamino 6 hydroxy 4 5 phosphoribosylamino pyrimidine C9H14N5O8P → Ammonium + 5-Amino-6-(5'-phosphoribosylamino)uracil in the cytosol. MNXR97430_c, encoded by Soil768D1|Soil768D1.peg.4541.
- H+ + 5-Amino-6-(5'-phosphoribosylamino)uracil + NADPH → 5-Amino-6-(5'-phosphoribitylamino)uracil + NADP+ in the cytosol. MNXR95898_c, encoded by Soil768D1|Soil768D1.peg.2525.
- 5-Amino-6-(5'-phosphoribitylamino)uracil + H2O → 4-(1-D-Ribitylamino)-5-aminouracil + Phosphate in the cytosol. MNXR96145_c, encoded by Soil768D1|Soil768D1.peg.4545 or Soil768D1|Soil768D1.peg.4945.
- 3 H2O + GTP → 2 H+ + Diphosphate + Formate + 2,5-Diamino-6-(ribosylamino)-4-(3H)-pyrimidinone 5'-phosphate in the cytosol. MNXR100455_c, encoded by Soil768D1|Soil768D1.peg.1719 or Soil768D1|Soil768D1.peg.4027 or Soil768D1|Soil768D1.peg.5850.
- H+ + H2O + 2,5-Diamino-6-(ribosylamino)-4-(3H)-pyrimidinone 5'-phosphate → Ammonium + 5-Amino-6-(5'-phosphoribosylamino)uracil in the cytosol. MNXR97435_c, spontaneous (no gene).
- H+ + NADH + 2,5-Diamino-6-(ribosylamino)-4-(3H)-pyrimidinone 5'-phosphate ⇌ 2,5-Diamino-6-(5-phospho-D-ribitylamino)pyrimidin-4(3H)-one + NAD+ in the cytosol. MNXR112803_c, encoded by Soil768D1|Soil768D1.peg.1078.
- H+ + NADPH + 2,5-Diamino-6-(ribosylamino)-4-(3H)-pyrimidinone 5'-phosphate → 2,5-Diamino-6-(5-phospho-D-ribitylamino)pyrimidin-4(3H)-one + NADP+ in the cytosol. MNXR112804_c, encoded by Soil768D1|Soil768D1.peg.1078.
- H+ + H2O + GTP → Ammonium + XTP in the cytosol. MNXR100459_c, encoded by Soil768D1|Soil768D1.peg.1627 or Soil768D1|Soil768D1.peg.4547.
- XTP + H2O → H+ + Diphosphate + Xanthosine 5'-phosphate in the cytosol. MNXR138659_c, encoded by Soil768D1|Soil768D1.peg.2245 or Soil768D1|Soil768D1.peg.4559 or Soil768D1|Soil768D1.peg.501.
- XTP + H2O → H+ + Diphosphate + XMP in the cytosol. MNXR102051_c, encoded by Soil768D1|Soil768D1.peg.1588.
- (S)-3-Hydroxyoctadecanoyl-CoA + NAD+ → H+ + NADH + 3-Oxooctadecanoyl-CoA in the cytosol. MNXR100549_c_2, encoded by Soil768D1|Soil768D1.peg.424.
- L-Histidinol phosphate + H2O → L-Histidinol + Phosphate in the cytosol. MNXR100642_c, encoded by Soil768D1|Soil768D1.peg.2746 or Soil768D1|Soil768D1.peg.3591 or Soil768D1|Soil768D1.peg.3805.
- L-Histidinol + H2O + 2 NAD+ → 3 H+ + 2 NADH + L-Histidine in the cytosol. MNXR100587_c, encoded by Soil768D1|Soil768D1.peg.4273.
- L-Histidine → Ammonium + Urocanate in the cytosol. MNXR100639_c, encoded by Soil768D1|Soil768D1.peg.509.
- H2O + Urocanate → 4-Imidazolone-5-propanoate in the cytosol. MNXR105150_c, encoded by Soil768D1|Soil768D1.peg.2405.
- H2O + 4-Imidazolone-5-propanoate → H+ + N-Formimidoyl-L-glutamate in the cytosol. MNXR100896_c, encoded by Soil768D1|Soil768D1.peg.3079 or (Soil768D1|Soil768D1.peg.3078 and Soil768D1|Soil768D1.peg.3079 and Soil768D1|Soil768D1.peg.3080).
- H+ + H2O + N-Formimidoyl-L-glutamate → Formamide + L-Glutamate in the cytosol. MNXR99593_c, encoded by Soil768D1|Soil768D1.peg.2179.
- H+ + H2O + 4-Imidazolone-5-propanoate → N Formimino L glutamate in the cytosol. MNXR137949_c, encoded by Soil768D1|Soil768D1.peg.1532.
- L-Histidinol + NAD+ ⇌ H+ + NADH + L Histidinal in the cytosol. MNXR107887_c, encoded by Soil768D1|Soil768D1.peg.313.
- H2O + L Histidinal + NAD+ → 2 H+ + NADH + L-Histidine in the cytosol. MNXR106847_c, encoded by Soil768D1|Soil768D1.peg.1476.
- Dihydrolipoyl carrier protein LarG + NAD+ → H+ + NADH + Lipoyl carrier protein LarG in the cytosol. MNXR101133_c, no gene assigned.
- H2O + 2-Acyl-sn-glycero-3-phosphoethanolamine (n-C14:1) → H+ + Sn-Glycero-3-phosphoethanolamine + Tetradecenoate (n-C14:1) in the cytosol. MNXR101185_c, no gene assigned.
- H2O + Sn-Glycero-3-phosphoethanolamine → H+ + Ethanolamine + Glycerol 3-phosphate in the cytosol. MNXR100411_c, encoded by Soil768D1|Soil768D1.peg.12 or Soil768D1|Soil768D1.peg.3578 or Soil768D1|Soil768D1.peg.4434 or Soil768D1|Soil768D1.peg.4628.
- H2O + 2-Acyl-sn-glycero-3-phosphoethanolamine (n-C16:0) → H+ + Hexadecanoate (n-C16:0) + Sn-Glycero-3-phosphoethanolamine in the cytosol. MNXR101186_c, encoded by Soil768D1|Soil768D1.peg.3709.
- H2O + 2-Acyl-sn-glycero-3-phosphoethanolamine (n-C16:1) → H+ + Sn-Glycero-3-phosphoethanolamine + Hexadecenoate (n-C16:1) in the cytosol. MNXR101187_c, no gene assigned.
- H2O + 2-Acyl-sn-glycero-3-phosphoethanolamine (n-C18:0) → H+ + Octadecanoate (n-C18:0) + Sn-Glycero-3-phosphoethanolamine in the cytosol. MNXR101188_c, no gene assigned.
- H2O + 2-Acyl-sn-glycero-3-phosphoglycerol (n-C14:1) → H+ + Glycerophosphoglycerol + Tetradecenoate (n-C14:1) in the cytosol. MNXR101192_c, encoded by Soil768D1|Soil768D1.peg.2787 or Soil768D1|Soil768D1.peg.957.
- H2O + Glycerophosphoglycerol → H+ + Glycerol 3-phosphate + Glycerol in the cytosol. MNXR100413_c, encoded by Soil768D1|Soil768D1.peg.889.
- H2O + 2-Acyl-sn-glycero-3-phosphoglycerol (n-C16:1) → H+ + Glycerophosphoglycerol + Hexadecenoate (n-C16:1) in the cytosol. MNXR101194_c, encoded by Soil768D1|Soil768D1.peg.3208.
- H+ + GDP + D-Mannose 1-phosphate → GDP-D-mannose + Phosphate in the cytosol. MNXR138573_c, encoded by Soil768D1|Soil768D1.peg.3984.
- H2O + GDP-D-mannose → H+ + D-Mannose + GDP in the cytosol. MNXR100091_c, encoded by Soil768D1|Soil768D1.peg.4364 or Soil768D1|Soil768D1.peg.4764.
- D-Mannose + ATP → H+ + ADP + D-Mannose 6-phosphate in the cytosol. MNXR138046_c, encoded by Soil768D1|Soil768D1.peg.4630 and Soil768D1|Soil768D1.peg.4631 and Soil768D1|Soil768D1.peg.4632.
- H2O + D-Mannose 6-phosphate → D-Mannose + Phosphate in the cytosol. MNXR138622_c, no gene assigned.
- D-Mannitol + NAD+ ⇌ H+ + NADH + D-Mannose in the cytosol. MNXR101676_c, encoded by Soil768D1|Soil768D1.peg.1760.
- D-Mannose 1-phosphate ⇌ D-Mannose 6-phosphate in the cytosol. MNXR138640_c, encoded by Soil768D1|Soil768D1.peg.3427 or Soil768D1|Soil768D1.peg.4152 or Soil768D1|Soil768D1.peg.715.
- H2O + Maltotetraose → D-Glucose + Maltotriose in the cytosol. MNXR138615_c, encoded by Soil768D1|Soil768D1.peg.2374 or Soil768D1|Soil768D1.peg.2376 or Soil768D1|Soil768D1.peg.2530.
- H2O + Maltotriose → Maltose + D-Glucose in the cytosol. MNXR138614_c, encoded by Soil768D1|Soil768D1.peg.2374 or Soil768D1|Soil768D1.peg.2376 or Soil768D1|Soil768D1.peg.2530.
- H2O + Maltoheptaose → D-Glucose + Maltohexaose in the cytosol. MNXR138618_c, encoded by Soil768D1|Soil768D1.peg.4885 or Soil768D1|Soil768D1.peg.5115.
- D-Mannitol + NAD+ → H+ + NADH + D-Fructose in the cytosol. MNXR138623_c, encoded by (Soil768D1|Soil768D1.peg.2539 and Soil768D1|Soil768D1.peg.3155) or (Soil768D1|Soil768D1.peg.66 and Soil768D1|Soil768D1.peg.67).
- 2 Undecaprenyl-diphospho-N-acetylmuramoyl-(N-acetylglucosamine)-L-ala-D-glu-meso-2,6-diaminopimeloyl-D-ala-D-ala → 2 H+ + 2 Undecaprenyl diphosphate + Two linked disacharide pentapeptide murein units (uncrosslinked, middle of chain) in the extracellular space. MNXR101734_e, no gene assigned.
- H2O + Undecaprenyl diphosphate → H+ + Undecaprenyl phosphate + Phosphate in the extracellular space. MNXR105042_e, encoded by Soil768D1|Soil768D1.peg.1579 or Soil768D1|Soil768D1.peg.2441 or Soil768D1|Soil768D1.peg.2590 or Soil768D1|Soil768D1.peg.5038.
- Two linked disacharide pentapeptide murein units (uncrosslinked, middle of chain) → D-Alanine + Two disacharide linked murein units, pentapeptide crosslinked tetrapeptide (A2pm->D-ala) (middle of chain) in the extracellular space. MNXR101426_e, encoded by Soil768D1|Soil768D1.peg.1091.
- H2O + Two disacharide linked murein units, pentapeptide crosslinked tetrapeptide (A2pm->D-ala) (middle of chain) → D-Alanine + Two disacharide linked murein units, tetrapeptide corsslinked tetrapeptide (A2pm->D-ala) (middle of chain) in the extracellular space. MNXR101429_e, encoded by Soil768D1|Soil768D1.peg.982.
- H2O + Two disacharide linked murein units, tetrapeptide corsslinked tetrapeptide (A2pm->D-ala) (middle of chain) → Two linked disacharide tetrapeptide murein units (uncrosslinked, middle of chain) in the extracellular space. MNXR101434_e, encoded by Soil768D1|Soil768D1.peg.1282.
- H2O + Two linked disacharide tetrapeptide murein units (uncrosslinked, middle of chain) → D-Alanine + Two linked disacharide tetrapeptide and tripeptide murein units (uncrosslinked, middle of chain) in the extracellular space. MNXR101612_e, encoded by Soil768D1|Soil768D1.peg.1951 or Soil768D1|Soil768D1.peg.330 or Soil768D1|Soil768D1.peg.3375.
- H2O + Two linked disacharide tetrapeptide and tripeptide murein units (uncrosslinked, middle of chain) → D-Alanine + Two linked disacharide tripeptide murein units (uncrosslinked, middle of chain) in the extracellular space. MNXR101614_e, encoded by Soil768D1|Soil768D1.peg.2374 or Soil768D1|Soil768D1.peg.2376 or Soil768D1|Soil768D1.peg.2530.
- Two linked disacharide tripeptide murein units (uncrosslinked, middle of chain) → 2 N-Acetyl-D-glucosamine(anhydrous)N-Acetylmuramyl-tripeptide in the extracellular space. MNXR101628_e, no gene assigned.
- Two linked disacharide tetrapeptide and tripeptide murein units (uncrosslinked, middle of chain) → N-Acetyl-D-glucosamine(anhydrous)N-Acetylmuramyl-tetrapeptide + N-Acetyl-D-glucosamine(anhydrous)N-Acetylmuramyl-tripeptide in the extracellular space. MNXR101627_e, encoded by Soil768D1|Soil768D1.peg.4885 or Soil768D1|Soil768D1.peg.5115.
- Two linked disacharide tetrapeptide murein units (uncrosslinked, middle of chain) → 2 N-Acetyl-D-glucosamine(anhydrous)N-Acetylmuramyl-tetrapeptide in the extracellular space. MNXR101626_e, encoded by Soil768D1|Soil768D1.peg.4885 or Soil768D1|Soil768D1.peg.5115.
- H2O + Two disacharide linked murein units, pentapeptide crosslinked tetrapeptide (A2pm->D-ala) (middle of chain) → Two linked disacharide pentapeptide and tetrapeptide murein units (uncrosslinked, middle of chain) in the extracellular space. MNXR101436_e, encoded by Soil768D1|Soil768D1.peg.1915.
- H2O + Two linked disacharide pentapeptide and tetrapeptide murein units (uncrosslinked, middle of chain) → D-Alanine + Two linked disacharide tetrapeptide murein units (uncrosslinked, middle of chain) in the extracellular space. MNXR101432_e, encoded by Soil768D1|Soil768D1.peg.1282.
- Two linked disacharide pentapeptide murein units (uncrosslinked, middle of chain) → Two disacharide linked murein units, pentapeptide corsslinked tripeptide (A2pm->A2pm) (middle of chain) + D-Alanyl-D-alanine in the extracellular space. MNXR101427_e, encoded by Soil768D1|Soil768D1.peg.982.
- H2O + Two disacharide linked murein units, pentapeptide corsslinked tripeptide (A2pm->A2pm) (middle of chain) → Two linked disacharide pentapeptide and tripeptide murein units (uncrosslinked, middle of chain) in the extracellular space. MNXR101617_e, encoded by Soil768D1|Soil768D1.peg.2374 or Soil768D1|Soil768D1.peg.2376 or Soil768D1|Soil768D1.peg.2530.
- H2O + Two linked disacharide pentapeptide and tripeptide murein units (uncrosslinked, middle of chain) → D-Alanine + Two linked disacharide tetrapeptide and tripeptide murein units (uncrosslinked, middle of chain) in the extracellular space. MNXR101433_e, encoded by Soil768D1|Soil768D1.peg.1282.
- H2O + Two linked disacharide pentapeptide murein units (uncrosslinked, middle of chain) → D-Alanine + Two linked disacharide pentapeptide and tetrapeptide murein units (uncrosslinked, middle of chain) in the extracellular space. MNXR101431_e, encoded by Soil768D1|Soil768D1.peg.982.
- Two linked disacharide pentapeptide murein units (uncrosslinked, middle of chain) + Undecaprenyl-diphospho-N-acetylmuramoyl-(N-acetylglucosamine)-L-ala-D-glu-meso-2,6-diaminopimeloyl-D-ala-D-ala → H+ + Undecaprenyl diphosphate + Three linked disacharide pentapeptide murein units (uncrosslinked, middle of chain) in the extracellular space. MNXR101733_e, encoded by Soil768D1|Soil768D1.peg.3829 or (Soil768D1|Soil768D1.peg.712 and Soil768D1|Soil768D1.peg.713).
- Three linked disacharide pentapeptide murein units (uncrosslinked, middle of chain) → 2 D-Alanine + Three disacharide linked murein units (pentapeptide crosslinked tetrapeptide (A2pm->D-ala) tetrapeptide corsslinked tetrapeptide (A2pm->D-ala)) (middle of chain) in the extracellular space. MNXR101428_e, encoded by Soil768D1|Soil768D1.peg.982.
- H2O + Three disacharide linked murein units (pentapeptide crosslinked tetrapeptide (A2pm->D-ala) tetrapeptide corsslinked tetrapeptide (A2pm->D-ala)) (middle of chain) → D-Alanine + Three disacharide linked murein units (tetrapeptide crosslinked tetrapeptide (A2pm->D-ala) & tetrapeptide corsslinked tetrapeptide (A2pm->D-ala)) (middle of chain) in the extracellular space. MNXR101430_e, encoded by Soil768D1|Soil768D1.peg.982.
- H2O + Three disacharide linked murein units (tetrapeptide crosslinked tetrapeptide (A2pm->D-ala) & tetrapeptide corsslinked tetrapeptide (A2pm->D-ala)) (middle of chain) → Three disacharide linked murein units (tetrapeptide crosslinked tetrapeptide (A2pm->D-ala), one uncrosslinked tetrapaptide) (middle of chain) in the extracellular space. MNXR101437_e, encoded by Soil768D1|Soil768D1.peg.2634.
- Three disacharide linked murein units (tetrapeptide crosslinked tetrapeptide (A2pm->D-ala), one uncrosslinked tetrapaptide) (middle of chain) → Two disacharide linked murein units, tetrapeptide corsslinked tetrapeptide (A2pm->D-ala) (middle of chain) + N-Acetyl-D-glucosamine(anhydrous)N-Acetylmuramyl-tetrapeptide in the extracellular space. MNXR101629_e, encoded by Soil768D1|Soil768D1.peg.5253 or Soil768D1|Soil768D1.peg.941.
- H2O + NAD+ → 2 H+ + AMP + NMN in the cytosol. MNXR101861_c, encoded by Soil768D1|Soil768D1.peg.5161 or Soil768D1|Soil768D1.peg.820.
- H+ + ATP + NMN → Diphosphate + NAD+ in the cytosol. MNXR95841_c, encoded by Soil768D1|Soil768D1.peg.1750 or Soil768D1|Soil768D1.peg.3762 or Soil768D1|Soil768D1.peg.3834 or Soil768D1|Soil768D1.peg.5668.
- H2O + NMN → N Ribosylnicotinamide C11H15N2O5 + Phosphate in the cytosol. MNXR101970_c, encoded by Soil768D1|Soil768D1.peg.1648.
- N Ribosylnicotinamide C11H15N2O5 + ATP → H+ + NMN + ADP in the cytosol. MNXR104069_c, encoded by Soil768D1|Soil768D1.peg.2179.
- H2O + NMN → 2 Ammonium + Nicotinate D-ribonucleotide in the cytosol. MNXR101969_c, encoded by Soil768D1|Soil768D1.peg.3753 or Soil768D1|Soil768D1.peg.1365 or Soil768D1|Soil768D1.peg.4003 or Soil768D1|Soil768D1.peg.3034 or Soil768D1|Soil768D1.peg.3754 or Soil768D1|Soil768D1.peg.2476 or Soil768D1|Soil768D1.peg.5304.
- N Ribosylnicotinamide C11H15N2O5 + Phosphate → H+ + Nicotinamide + Alpha-D-Ribose 1-phosphate in the cytosol. MNXR103048_c, encoded by Soil768D1|Soil768D1.peg.814 or Soil768D1|Soil768D1.peg.5220.
- H2O + Nicotinamide → Ammonium + Nicotinate in the cytosol. MNXR101977_c, encoded by Soil768D1|Soil768D1.peg.5366.
- N Ribosylnicotinamide C11H15N2O5 + H2O → H+ + Nicotinamide + D-Ribose in the cytosol. MNXR106899_c, encoded by Soil768D1|Soil768D1.peg.1524.
- H+ + NADH + Menaquinone 7 C46H64O2 → Menaquinol 7 C46H66O2 + NAD+ in the cytosol. MNXR101871_c, encoded by Soil768D1|Soil768D1.peg.5161.
- H+ + NADH + Ubiquinone-8 → Ubiquinol-8 + NAD+ in the cytosol. MNXR101872_c, encoded by Soil768D1|Soil768D1.peg.1952 or Soil768D1|Soil768D1.peg.4888.
- ATP + NAD+ → H+ + NADP+ + ADP in the cytosol. MNXR101882_c, encoded by Soil768D1|Soil768D1.peg.4888.
- GTP + NAD+ → H+ + GDP + NADP+ in the cytosol. MNXR101883_c, encoded by Soil768D1|Soil768D1.peg.4888.
- H+ + Ubiquinone-8 + NADPH → Ubiquinol-8 + NADP+ in the cytosol. MNXR101891_c, encoded by Soil768D1|Soil768D1.peg.2888.
- H+ ⇌ in the cytosol. MNXR101948_c, encoded by Soil768D1|Soil768D1.peg.1388.
- H+ + NADH + O2 → Hydrogen peroxide + NAD+ in the cytosol. MNXR102010_c, encoded by Soil768D1|Soil768D1.peg.3654.
- H2O + CMP → Cytidine + Phosphate in the cytosol. MNXR102034_c, encoded by Soil768D1|Soil768D1.peg.3564.
- AMP + H2O → Adenosine + Phosphate in the cytosol. MNXR102037_c, encoded by Soil768D1|Soil768D1.peg.3564 or Soil768D1|Soil768D1.peg.3654.
- Adenosine + ATP → H+ + AMP + ADP in the cytosol. MNXR95456_c, encoded by Soil768D1|Soil768D1.peg.2942 or Soil768D1|Soil768D1.peg.4466.
- H2O + Adenosine → Adenine + D-Ribose in the cytosol. MNXR95459_c, encoded by Soil768D1|Soil768D1.peg.1627.
- H2O + ATP → H+ + ADP + Phosphate in the cytosol. MNXR96131_c, encoded by Soil768D1|Soil768D1.peg.224.
- H2O + GTP → H+ + GDP + Phosphate in the cytosol. MNXR102043_c, encoded by Soil768D1|Soil768D1.peg.2507 or Soil768D1|Soil768D1.peg.4559.
- H2O + GTP → H+ + Diphosphate + GMP in the cytosol. MNXR102052_c, encoded by Soil768D1|Soil768D1.peg.2245 or Soil768D1|Soil768D1.peg.4559 or Soil768D1|Soil768D1.peg.501.
- H2O + ATP → H+ + Diphosphate + AMP in the cytosol. MNXR102054_c, encoded by Soil768D1|Soil768D1.peg.4559.
- H+ + Orotidine 5'-phosphate → CO2 + UMP in the cytosol. MNXR102190_c, encoded by Soil768D1|Soil768D1.peg.3480 or Soil768D1|Soil768D1.peg.3483.
- H2O + 1,2-didodecanoyl-sn-glycerol 3-phosphate → 1,2-Diacyl-sn-glycerol (didodecanoyl, n-C12:0) + Phosphate in the extracellular space. MNXR102347_e, no gene assigned.
- H2O + 1,2-ditetradecanoyl-sn-glycerol 3-phosphate → 1,2-Diacyl-sn-glycerol (ditetradecanoyl, n-C14:0) + Phosphate in the extracellular space. MNXR102348_e, no gene assigned.
- H2O + 1,2-ditetradec-7-enoyl-sn-glycerol 3-phosphate → 1,2-Diacyl-sn-glycerol (ditetradec-7-enoyl, n-C14:1) + Phosphate in the extracellular space. MNXR102349_e, no gene assigned.
- 1,2-dihexadecanoyl-sn-glycerol 3-phosphate + H2O → 1,2-Diacyl-sn-glycerol (dihexadecanoyl, n-C16:0) + Phosphate in the extracellular space. MNXR102350_e, no gene assigned.
- H2O + 1,2-dihexadec-9-enoyl-sn-glycerol 3-phosphate → 1,2-Diacyl-sn-glycerol (dihexadec-9-enoyl, n-C16:1) + Phosphate in the extracellular space. MNXR102353_e, encoded by Soil768D1|Soil768D1.peg.177.
- H2O + 1,2-dioctadecanoyl-sn-glycerol 3-phosphate → 1,2-Diacyl-sn-glycerol (dioctadecanoyl, n-C18:0) + Phosphate in the extracellular space. MNXR102354_e, encoded by Soil768D1|Soil768D1.peg.703.
- ATP + D-Tagatose 6-phosphate → H+ + D-Tagatose 1,6-biphosphate + ADP in the cytosol. MNXR102509_c, encoded by Soil768D1|Soil768D1.peg.4145.
- H2O + Phosphatidylglycerophosphate (ditetradecanoyl, n-C14:0) → Phosphatidylglycerol (ditetradecanoyl, n-C14:0) + Phosphate in the extracellular space. MNXR102561_e, no gene assigned.
- H2O + Phosphatidylglycerol (ditetradecanoyl, n-C14:0) → H+ + Tetradecanoate (n-C14:0) + 2-Acyl-sn-glycero-3-phosphoglycerol (n-C14:0) in the extracellular space. MNXR102982_e, no gene assigned.